Aquifex_aeolicus_VF5_SEED_model (yw595/SEED): TCA Cycle
Organism: Aquifex aeolicus VF5
11 reactions and 12 genes.

1. (S)-malate:NAD+ oxidoreductase, EC 1.1.1.299, 1.1.1.37
   NAD + L-Malate <=> NADH + Oxaloacetate + H+  (cytosol)
   Genes: (peg.1162) or (peg.1236)

2. Citrate oxaloacetate-lyase ((pro-3S)-CH2COO- -> acetyl-CoA), EC 2.3.3.3
   H2O + Acetyl-CoA + Oxaloacetate => CoA + H+ + Citrate  (cytosol)
   Genes: peg.116

3. citrate hydro-lyase, EC 4.2.1.3
   Citrate <=> Isocitrate  (cytosol)
   Genes: peg.1237

4. Isocitrate:NADP+ oxidoreductase (decarboxylating), EC 1.1.1.42
   NADP + Isocitrate <=> NADPH + H+ + Oxalosuccinate  (cytosol)
   Genes: peg.1060

5. Oxalosuccinate:NADP+ oxidoreductase (decarboxylating), EC 1.1.1.42
   H+ + Oxalosuccinate => CO2 + 2-Oxoglutarate  (cytosol)
   Genes: peg.1060

6. isocitrate hydro-lyase, EC 4.2.1.3
   Isocitrate <=> H2O + cis-Aconitate  (cytosol)
   Genes: peg.1237

7. citrate hydro-lyase, EC 4.2.1.3
   Citrate <=> H2O + cis-Aconitate  (cytosol)
   Genes: peg.1237

8. (S)-Malate hydro-lyase, EC 4.2.1.2
   L-Malate <=> H2O + Fumarate  (cytosol)
   Genes: (peg.1171) or (peg.1235)

9. Succinate:(acceptor) oxidoreductase, EC 1.3.99.1
   FAD + Succinate <=> Fumarate + FADH2  (cytosol)
   Genes: (peg.403 and peg.430) or (peg.430 and peg.467)

10. Succinate:CoA ligase (ADP-forming), EC 6.2.1.5
   ATP + CoA + Succinate <=> ADP + Phosphate + Succinyl-CoA  (cytosol)
   Genes: peg.1312

11. Dihydrolipoamide:NAD+ oxidoreductase, EC 1.8.1.4
   NAD + Dihydrolipoamide <=> NADH + H+ + Lipoamide  (cytosol)
   Genes: peg.521